Glycosphingolipid biosynthesis-ganglio series in Homo sapiens
Subsystem of blankName (saracardoso/Metabolic_Models), a genome-scale metabolic model of Homo sapiens. It holds 32 reactions and 24 genes.

- LacCer pool + UDP-N-acetyl-D-galactosamine -> GA2 + H+ + UDP in the cytosol. MAR00815 (EC 2.4.1.92), encoded by B4GALNT1.
- GA2 + UDP-galactose -> GA1 + H+ + UDP in the cytosol. MAR00816 (EC 2.4.1.62), encoded by B3GALT4.
- CMP-N-acetylneuraminate + GA1 -> CMP + GM1b + H+ in the cytosol. MAR00817 (EC 2.4.99.4), encoded by ST3GAL1 or ST3GAL4 or ST3GAL2. Closed in the default model.
- CMP-N-acetylneuraminate + GM1b -> CMP + GD1c + H+ in the cytosol. MAR00822 (EC 2.4.99.-), encoded by ST8SIA5. Closed in the default model.
- CMP-N-acetylneuraminate + GM1b -> CMP + GD1a + H+ in the cytosol. MAR00823 (EC 2.4.99.-, 2.4.99.7), encoded by ST6GALNAC5 or ST6GALNAC4 or ST6GALNAC6 or ST6GALNAC3. Closed in the default model.
- GD1a + H2O -> GM1 + N-acetylneuraminate in the cytosol. MAR00838 (EC 3.2.1.18), encoded by NEU2 or NEU3 or NEU4 or NEU1.
- GM1 + H2O -> galactose + GM2 in the cytosol. MAR00830 (EC 3.2.1.23), encoded by LCT and GLB1L and GLB1 and TMPPE.
- GM2 + H2O -> GM3 + N-acetylgalactosamine in the cytosol. MAR00828 (EC 3.2.1.52), encoded by HEXB or HEXD or HEXA.
- GM3 + H2O -> LacCer pool + N-acetylneuraminate in the cytosol. MAR00825 (EC 3.2.1.18), encoded by NEU2 or NEU3 or NEU4 or NEU1.
- CMP-N-acetylneuraminate + LacCer pool -> CMP + GM3 + H+ in the cytosol. MAR00824 (EC 2.4.99.9), encoded by ST3GAL5.
- GM3 + UDP-N-acetyl-D-galactosamine -> GM2 + H+ + UDP in the cytosol. MAR00827 (EC 2.4.1.92), encoded by B4GALNT1. Closed in the default model.
- GM2 + UDP-galactose -> GM1 + H+ + UDP in the cytosol. MAR00829 (EC 2.4.1.62), encoded by B3GALT4.
- CMP-N-acetylneuraminate + GM1 -> CMP + GD1a + H+ in the cytosol. MAR00837 (EC 2.4.99.4), encoded by ST3GAL1 or ST3GAL4 or ST3GAL2.
- CMP-N-acetylneuraminate + GD1a -> CMP + GT1a + H+ in the cytosol. MAR00839 (EC 2.4.99.-), encoded by ST8SIA5. Closed in the default model.
- CMP-N-acetylneuraminate + GT1a -> CMP + GQ1b + H+ in the cytosol. MAR00854 (EC 2.4.99.8), encoded by ST8SIA1.
- GQ1b + H2O -> GT1b + N-acetylneuraminate in the cytosol. MAR00847 (EC 3.2.1.18), encoded by NEU2 or NEU3 or NEU4 or NEU1.
- GT1b + H2O -> GD1b + N-acetylneuraminate in the cytosol. MAR00845 (EC 3.2.1.18), encoded by NEU2 or NEU3 or NEU4 or NEU1.
- CMP-N-acetylneuraminate + GD1b -> CMP + GT1b + H+ in the cytosol. MAR00844 (EC 2.4.99.4), encoded by ST3GAL1 or ST3GAL4 or ST3GAL2. Closed in the default model.
- CMP-N-acetylneuraminate + GT1b -> CMP + GQ1b + H+ in the cytosol. MAR00846 (EC 2.4.99.-), encoded by ST8SIA5. Closed in the default model.
- CMP-N-acetylneuraminate + GT1b -> CMP + GQ1balpha + H+ in the cytosol. MAR00848 (EC 2.4.99.-), encoded by ST6GALNAC6.
- CMP-N-acetylneuraminate + GD1a -> CMP + GT1b + H+ in the cytosol. MAR00853 (EC 2.4.99.8), encoded by ST8SIA1.
- CMP-N-acetylneuraminate + GM1 -> CMP + GD1b + H+ in the cytosol. MAR00852 (EC 2.4.99.8), encoded by ST8SIA1.
- GM2 + H2O -> GA2 + N-acetylneuraminate in the cytosol. MAR00850 (EC 3.2.1.18), encoded by NEU2 or NEU3 or NEU4 or NEU1.
- GA2 + H2O -> LacCer pool + N-acetylgalactosamine in the cytosol. MAR00821 (EC 3.2.1.52), encoded by HEXB or HEXD or HEXA.
- CMP-N-acetylneuraminate + GA2 -> CMP + GM2 + H+ in the cytosol. MAR00849 (EC 2.4.99.9), encoded by ST6GALNAC2 or ST3GAL5.
- CMP-N-acetylneuraminate + GM2 -> CMP + GD2 + H+ in the cytosol. MAR00851 (EC 2.4.99.8), encoded by ST8SIA1.
- GD2 + UDP-galactose -> GD1b + H+ + UDP in the cytosol. MAR00843 (EC 2.4.1.62), encoded by B3GALT4.
- CMP-N-acetylneuraminate + GM3 -> CMP + GD3 + H+ in the cytosol. MAR00841 (EC 2.4.99.8), encoded by ST8SIA1.
- GD3 + UDP-N-acetyl-D-galactosamine -> GD2 + H+ + UDP in the cytosol. MAR00842 (EC 2.4.1.92), encoded by B4GALNT1. Closed in the default model.
- CMP-N-acetylneuraminate + GD3 -> CMP + GT3 + H+ in the cytosol. MAR00855 (EC 2.4.99.8, 2.4.99.-), encoded by ST8SIA5 or ST8SIA1.
- GA1 + H2O -> GA2 + galactose in the cytosol. MAR00819 (EC 3.2.1.23), encoded by LCT and GLB1L and GLB1 and TMPPE. Closed in the default model.
- CMP-N-acetylneuraminate + GA1 -> CMP + GM1 + H+ in the cytosol. MAR00820 (EC 2.4.99.9), encoded by ST3GAL5.